# Lysine degradation - Cellulomonas sp. ATA003
KEGG pathway cela00310
Organism: Cellulomonas sp. ATA003 (Prokaryotes > Bacteria > Actinomycetota > Cellulomonas)
Derived from the reference map by orthology, which does not show that the pathway is active here.
Only part of this genome's gene assignments is listed here.
Class: Metabolism > Amino acid metabolism

## Reactions
* Enzyme N6-(dihydrolipoyl)lysine => Enzyme N6-(lipoyl)lysine. Enzyme N6-(dihydrolipoyl)lysine + NAD+ <=> Enzyme N6-(lipoyl)lysine + NADH + H+ (R07618, EC 1.8.1.4). Catalysed by dihydrolipoyl dehydrogenase: lpdA (REH70_11575).
